A KEGG organism pathway
Organism: Pseudomonas sp. Os17 (Prokaryotes > Bacteria > other Gammaproteobacteria > Pseudomonas)
Derived from the reference map by orthology, which does not show that the pathway is active here.

## Reaction sequence 1 (genes listed for only part of it)
Step 1: Acetyl-CoA + Oxaloacetate <=> Citrate. Citrate + CoA <=> Acetyl-CoA + H2O + Oxaloacetate (R00351, EC 2.3.3.1). Catalysed by citrate synthase: gltA (POS17_1734).
Step 2: Citrate <=> cis-Aconitate. Citrate <=> cis-Aconitate + H2O (R01325, EC 4.2.1.3). Catalysed by aconitate hydratase: acnA (POS17_1950); aconitate hydratase 2 / 2-methylisocitrate dehydratase: POS17_2640.
Step 3: cis-Aconitate <=> Isocitrate. Isocitrate <=> cis-Aconitate + H2O (R01900, EC 4.2.1.3). Catalysed by aconitate hydratase: acnA; aconitate hydratase 2 / 2-methylisocitrate dehydratase: POS17_2640.
Step 4: Isocitrate => Glyoxylate. Isocitrate <=> Succinate + Glyoxylate (R00479, EC 4.1.3.1). Catalysed by isocitrate/methylisocitrate lyase: POS17_4017.
Step 5: Acetyl-CoA + Glyoxylate <=> (S)-Malate. (S)-Malate + CoA <=> Acetyl-CoA + H2O + Glyoxylate (R00472, EC 2.3.3.9). Catalysed by malate synthase: POS17_5630.
Step 6: (S)-Malate <=> Oxaloacetate. Reaction R00342. No gene is listed for this step.

## Further reactions
Acetyl-CoA => Acetoacetyl-CoA. 2 Acetyl-CoA <=> CoA + Acetoacetyl-CoA (R00238, EC 2.3.1.9). Catalysed by acetyl-CoA C-acetyltransferase: POS17_3610, POS17_3071, POS17_2305, POS17_2909, POS17_0697, POS17_3796, POS17_1845, POS17_5249.
(R)-3-Hydroxybutanoyl-CoA => Crotonoyl-CoA. (R)-3-Hydroxybutanoyl-CoA <=> Crotonoyl-CoA + H2O (R03027, EC 4.2.1.55). Catalysed by 3-hydroxybutyryl-CoA dehydratase: POS17_4668.
2-Phosphoglycolate => Glycolate. 2-Phosphoglycolate + H2O <=> Glycolate + Orthophosphate (R01334, EC 3.1.3.18). Catalysed by phosphoglycolate phosphatase: POS17_0052, POS17_5565, POS17_1803.
Glycolate + Oxygen <=> Glyoxylate + Hydrogen peroxide (R00475, EC 1.1.3.15). Catalysed by glycolate dehydrogenase FAD-linked subunit: POS17_2244; glycolate dehydrogenase FAD-binding subunit: glcE (POS17_2243); glycolate dehydrogenase iron-sulfur subunit: glcF (POS17_2242).
Hydrogen peroxide => Oxygen. 2 Hydrogen peroxide <=> Oxygen + 2 H2O (R00009, EC 1.11.1.6). Catalysed by catalase: katE (POS17_0078), katB (POS17_5321), katA (POS17_5503).
Glycine => L-Serine. 5,10-Methylenetetrahydrofolate + Glycine + H2O <=> Tetrahydrofolate + L-Serine (R00945, EC 2.1.2.1). Catalysed by glycine hydroxymethyltransferase: glyA (POS17_5310), glyA1 (POS17_5663), glyA_1 (POS17_5011).
Hydroxypyruvate => D-Glycerate. D-Glycerate + NAD+ <=> Hydroxypyruvate + NADH + H+ (R01388, EC 1.1.1.29, 1.1.1.81). Catalysed by glycerate dehydrogenase: hprA (POS17_5084); glyoxylate/hydroxypyruvate/2-ketogluconate reductase: POS17_1008.
Hydroxypyruvate => D-Glycerate. D-Glycerate + NADP+ <=> Hydroxypyruvate + NADPH + H+ (R01392, EC 1.1.1.79, 1.1.1.81). Catalysed by glyoxylate/hydroxypyruvate/2-ketogluconate reductase: POS17_1008.
Glycine => Ammonia. Glycine + Tetrahydrofolate + NAD+ <=> 5,10-Methylenetetrahydrofolate + Ammonia + CO2 + NADH + H+ (R01221, EC 1.4.1.27). Catalysed by glycine cleavage system P protein (glycine dehydrogenase): gcvP (POS17_5902), POS17_4707; dihydrolipoyl dehydrogenase: POS17_2533, lpdA_2 (POS17_0273), lpdA_1 (POS17_1741); glycine cleavage system T protein (aminomethyltransferase): gcvT (POS17_5905), POS17_4709; glycine cleavage system H protein: POS17_5904, gcvH2 (POS17_4706).
Glyoxylate => 2-Hydroxy-3-oxopropanoate. 2 Glyoxylate <=> 2-Hydroxy-3-oxopropanoate + CO2 (R00013, EC 4.1.1.47). Catalysed by tartronate-semialdehyde synthase: POS17_1722.
Formate <=> CO2. Formate + NAD+ <=> H+ + CO2 + NADH (R00519, EC 1.17.1.9). Catalysed by formate dehydrogenase major subunit: fdhA (POS17_0326); formate dehydrogenase iron-sulfur subunit: fdsB (POS17_0327); formate dehydrogenase subunit delta: POS17_0325; formate dehydrogenase subunit gamma: fdsG (POS17_0328).
Glycolaldehyde <=> Glycolate. Glycolaldehyde + NAD+ + H2O <=> Glycolate + NADH + H+ (R01333, EC 1.2.1.21). Catalysed by lactaldehyde dehydrogenase / glycolaldehyde dehydrogenase: POS17_3717.
Glycolate <=> Glyoxylate. Glycolate + NADP+ <=> Glyoxylate + NADPH + H+ (R00465, EC 1.1.1.79). Catalysed by glyoxylate/hydroxypyruvate/2-ketogluconate reductase: POS17_1008.
Glycolate => Glyoxylate. Glycolate + Acceptor <=> Glyoxylate + Reduced acceptor (R00476, EC 1.1.99.14). Catalysed by glycolate dehydrogenase FAD-linked subunit: POS17_2244; glycolate dehydrogenase FAD-binding subunit: glcE; glycolate dehydrogenase iron-sulfur subunit: glcF.
Glycolate <=> Glyoxylate. Glycolate + NAD+ <=> Glyoxylate + NADH + H+ (R00717, EC 1.1.1.29). Catalysed by glycerate dehydrogenase: hprA.
L-Glutamate => L-Glutamine. ATP + L-Glutamate + Ammonia <=> ADP + Orthophosphate + L-Glutamine (R00253, EC 6.3.1.2). Catalysed by glutamine synthetase: POS17_4559, glnA_2 (POS17_0377), POS17_2919, glnA_1 (POS17_2218), POS17_2329, POS17_2471, POS17_5870, POS17_5872.
Hydroxypyruvate <=> 2-Hydroxy-3-oxopropanoate (R01394, EC 5.3.1.22). Catalysed by hydroxypyruvate isomerase: POS17_1721, POS17_2982.
D-Glycerate <=> 2-Hydroxy-3-oxopropanoate. D-Glycerate + NAD+ <=> 2-Hydroxy-3-oxopropanoate + NADH + H+ (R01745, EC 1.1.1.60). Catalysed by 2-hydroxy-3-oxopropionate reductase: POS17_1720.
D-Glycerate <=> 2-Hydroxy-3-oxopropanoate. D-Glycerate + NADP+ <=> 2-Hydroxy-3-oxopropanoate + NADPH + H+ (R01747, EC 1.1.1.60). Catalysed by 2-hydroxy-3-oxopropionate reductase: POS17_1720.
D-Glycerate => 2-Phospho-D-glycerate. D-Glycerate + ATP <=> 2-Phospho-D-glycerate + ADP (R08572, EC 2.7.1.165). Catalysed by glycerate 2-kinase: glxK (POS17_3359); glycerate 2-kinase: POS17_1719.
Acetate => Acetyl-CoA. ATP + Acetate + CoA <=> AMP + Diphosphate + Acetyl-CoA (R00235, EC 6.2.1.1). Catalysed by acetyl-CoA synthetase: POS17_3073, acsA2 (POS17_4588), acsA_2 (POS17_5247).
4-Hydroxy-2-oxoglutarate <=> Pyruvate + Glyoxylate (R00470, EC 4.1.3.42). Catalysed by 2-dehydro-3-deoxyphosphogluconate aldolase / (4S)-4-hydroxy-2-oxoglutarate aldolase: POS17_4675.
N-Formylderivatives => Formate. N-Formyl-L-glutamate + H2O <=> Formate + L-Glutamate (R00525, EC 3.5.1.68). Catalysed by N-formylglutamate deformylase: hutG_2 (POS17_0401).
N-Formylderivatives => Formate. 10-Formyltetrahydrofolate + H2O <=> Formate + Tetrahydrofolate (R00944, EC 3.5.1.10). Catalysed by formyltetrahydrofolate deformylase: purU (POS17_4762), purU (POS17_5658).
N-Formylderivatives => Formate. L-Formylkynurenine + H2O <=> Formate + L-Kynurenine (R01959, EC 3.5.1.9). Catalysed by arylformamidase: kynB (POS17_0741).
meso-Tartaric acid <=> 2-Hydroxy-3-oxosuccinate. meso-Tartaric acid + NAD+ <=> 2-Hydroxy-3-oxosuccinate + NADH + H+ (R02545, EC 1.1.1.93). Catalysed by tartrate dehydrogenase/decarboxylase / D-malate dehydrogenase: ttuC (POS17_3803).
(R,R)-Tartaric acid <=> 2-Hydroxy-3-oxosuccinate. (R,R)-Tartaric acid + NAD+ <=> 2-Hydroxy-3-oxosuccinate + NADH + H+ (R06180, EC 1.1.1.93). Catalysed by tartrate dehydrogenase/decarboxylase / D-malate dehydrogenase: ttuC.

## Compounds on the reference map, across all species
Oxygen; CO2; Ammonia; Pyruvate; Acetyl-CoA; L-Glutamate; 2-Oxoglutarate; Hydrogen peroxide; Acetate; Oxaloacetate; Glycine; Succinate; Glyoxylate; Formate; L-Glutamine; L-Serine; Succinyl-CoA; Propanoyl-CoA; Glycerone phosphate; Butanoyl-CoA; (S)-Malate; Citrate; Glycolate; Hydroxypyruvate; 3-Phospho-D-glycerate; Oxalate; D-Glycerate; Glycolaldehyde; Isocitrate; Oxalyl-CoA; Acetoacetyl-CoA; cis-Aconitate; meso-Tartaric acid; 2-Phospho-D-glycerate; (S)-Methylmalonyl-CoA; Formyl-CoA; Crotonoyl-CoA; Pentanoyl-CoA; (R,R)-Tartaric acid; Dihydroxyfumarate; 2-Phosphoglycolate; 4-Hydroxy-2-oxoglutarate; 2-Hydroxy-3-oxopropanoate; D-Ribulose 1,5-bisphosphate; (R)-Methylmalonyl-CoA; Ethylene glycol; Mesaconate; 3-Ethylmalate; 3-Oxalomalate; 3-Propylmalate; Formyl phosphate; 2-Hydroxy-3-oxoadipate; 2-Hydroxy-3-oxosuccinate; trans-2,3-Epoxysuccinate; (R)-3-Hydroxybutanoyl-CoA; L-threo-3-Methylaspartate; L-Malyl-CoA; L-erythro-3-Methylmalyl-CoA; 2-Methylfumaryl-CoA; N-Formylderivatives; (2S)-Ethylmalonyl-CoA; (2S)-Methylsuccinyl-CoA; (2R)-Ethylmalonyl-CoA; D-Ribulose 1-phosphate

This pathway is Glyoxylate and dicarboxylate metabolism - Pseudomonas sp. Os17.
KEGG pathway psos00630
Class: Metabolism > Carbohydrate metabolism

## Modules complete in this genome
Glycine cleavage system (M00621)

## Related pathways
Glycolysis / Gluconeogenesis; Citrate cycle (TCA cycle); Pentose phosphate pathway; Ascorbate and aldarate metabolism; Fatty acid degradation; Purine metabolism; Alanine, aspartate and glutamate metabolism; Glycine, serine and threonine metabolism; Pyruvate metabolism; Carbon fixation by Calvin cycle; Vitamin B6 metabolism; Nitrogen metabolism
